One subsystem of lane122s000529_megahit (franciscozorrilla/soil_auxo), a genome-scale metabolic model of an organism or community that the file does not name: 11 reactions and 15 genes.
The model file names no subsystems; reactions are grouped by the subsystem or pathway that their identifiers have in BiGG, VMH, KEGG or MetaCyc, so a group may be only a fragment of its pathway.

- 2-Dehydro-3-deoxy-D-gluconate 6-phosphate -> Glyceraldehyde 3-phosphate + Pyruvate in the cytosol. 2-dehydro-3-deoxy-phosphogluconate aldolase (EC 4.1.2.14, 4.1.2.55), encoded by k141_614_flag_1_multi_11_0000_len_29017_12 or k141_614_flag_1_multi_11_0000_len_29017_2.
- Glyceraldehyde 3-phosphate + Sedoheptulose 7-phosphate <-> D-Erythrose 4-phosphate + D-Fructose 6-phosphate in the cytosol. Transaldolase (EC 2.2.1.2), encoded by k141_676_flag_1_multi_12_9936_len_22815_5.
- Sedoheptulose 1,7-bisphosphate <-> Dihydroxyacetone phosphate + D-Erythrose 4-phosphate in the cytosol. Sedoheptulose 1,7-bisphosphate D-glyceraldehyde-3-phosphate-lyase (EC 4.1.2.13), encoded by k141_424_flag_1_multi_11_0000_len_8924_3 or k141_490_flag_1_multi_9_0000_len_9373_2.
- D-Erythrose 4-phosphate + D-Xylulose 5-phosphate <-> D-Fructose 6-phosphate + Glyceraldehyde 3-phosphate in the cytosol. Transketolase (EC 2.2.1.1), encoded by k141_296_flag_1_multi_9_0000_len_12085_8 or (k141_169_flag_1_multi_7_0000_len_2670_1 and k141_169_flag_1_multi_7_0000_len_2670_2).
- Alpha-D-Ribose 5-phosphate + D-Xylulose 5-phosphate <-> Glyceraldehyde 3-phosphate + Sedoheptulose 7-phosphate in the cytosol. Transketolase (EC 2.2.1.1), encoded by k141_296_flag_1_multi_9_0000_len_12085_8 or (k141_169_flag_1_multi_7_0000_len_2670_1 and k141_169_flag_1_multi_7_0000_len_2670_2).
- D-Glucose 6-phosphate + NADP+ <-> 6-phospho-D-glucono-1,5-lactone + H+ + NADPH in the cytosol. Glucose 6-phosphate dehydrogenase (EC 1.1.1.363, 1.1.1.49), encoded by k141_329_flag_0_multi_10_9883_len_36822_9.
- 6-phospho-D-glucono-1,5-lactone + H2O -> 6-Phospho-D-gluconate + H+ in the cytosol. 6-phosphogluconolactonase (EC 3.1.1.31), encoded by k141_386_flag_1_multi_12_0000_len_12010_2.
- 6-Phospho-D-gluconate + NADP+ -> CO2 + NADPH + D-Ribulose 5-phosphate in the cytosol. Phosphogluconate dehydrogenase (EC 1.1.1.351, 1.1.1.44), encoded by k141_329_flag_0_multi_10_9883_len_36822_12 or k141_92_flag_0_multi_11_3981_len_12162_4.
- D-Ribulose 5-phosphate <-> D-Xylulose 5-phosphate in the cytosol. Ribulose 5-phosphate 3-epimerase (EC 5.1.3.1), encoded by k141_418_flag_0_multi_10_9971_len_82679_80.
- Alpha-D-Ribose 5-phosphate <-> D-Ribulose 5-phosphate in the cytosol. Ribose-5-phosphate isomerase (EC 5.3.1.6), encoded by k141_676_flag_1_multi_12_9936_len_22815_18.
- D-Glucose 6-phosphate <-> Beta D glucose 6 phosphate in the cytosol. Glucose 6 phosphate isomerase (EC 5.1.3.15, 5.3.1.9), encoded by k141_561_flag_1_multi_11_0000_len_44678_24.

Subsystem: Pentose phosphate pathway